AGORA2 Enterococcus faecium E1861: Pentose phosphate pathway
Organism: Enterococcus faecium E1861
23 reactions and 21 genes.

1. Deoxyribokinase, EC 2.7.1.15
   ATP + 2-deoxy-D-ribose → 2-deoxy-D-ribose 5-phosphate(2-) + ADP + H+  (cytosol)
   Genes: OK5_RS12685

2. 2-Deoxy-D-ribose-5-phosphate acetaldehyde-lyase, EC 4.1.2.4
   2-deoxy-D-ribose 5-phosphate(2-) ⇌ Acetaldehyde + Glyceraldehyde 3-phosphate  (cytosol)
   Genes: OK5_RS14460

3. 2-dehydro-3-deoxy-D-gluconate-6-phosphate, EC 4.1.2.14
   2-Dehydro-3-deoxy-D-gluconate 6-phosphate ⇌ Glyceraldehyde 3-phosphate + Pyruvate  (cytosol)
   Genes: 1138914.3.1536_1.peg

4. Transketolase, EC 2.2.1.1
   alpha-D-Ribose 5-phosphate + D-xylulose 5-phosphate(2-) ⇌ Glyceraldehyde 3-phosphate + Sedoheptulose 7-phosphate  (cytosol)
   Genes: 1138914.3.298_42.peg

5. Transketolase, EC 2.2.1.1
   D-Erythrose 4-phosphate + D-xylulose 5-phosphate(2-) ⇌ D-Fructose 6-phosphate + Glyceraldehyde 3-phosphate  (cytosol)
   Genes: 1138914.3.298_42.peg

6. ATPSedoheptulose 7-phosphate 1-phosphotransferase, EC 2.7.1.11
   ATP + Sedoheptulose 7-phosphate → ADP + H+ + Sedoheptulose 1,7-bisphosphate  (cytosol)
   Genes: OK5_RS17440

7. Sedoheptulose 1,7-bisphosphate D-glyceraldehyde-3-phosphate-lyase, EC 4.1.2.13
   Sedoheptulose 1,7-bisphosphate ⇌ Dihydroxyacetone phosphate + D-Erythrose 4-phosphate  (cytosol)
   Genes: OK5_RS16340 or OK5_RS13105

8. 2-Deoxy-D-Ribose 1-Phosphate 1, 5-Phosphomutase Ec:5.4.2.7
   2-Deoxy-D-ribose 1-phosphate ⇌ 2-deoxy-D-ribose 5-phosphate(2-)  (cytosol)
   Genes: OK5_RS14430

9. beta-D-Glucose-6-phosphateNADP+ 1-oxoreductase, EC 1.1.1.49
   beta-D-glucose 6-phosphate + NADP+ ⇌ 6-phospho-D-glucono-1,5-lactone + H+ + NADPH  (cytosol)
   Genes: 1138914.3.2205_46.peg

10. 6-Phosphogluconolactonase, EC 3.1.1.31
   6-phospho-D-glucono-1,5-lactone + H2O → 6-Phospho-D-gluconate + H+  (cytosol)
   Genes: 1138914.3.1943_32.peg

11. Phosphogluconate Dehydrogenase, EC 1.1.1.351, 1.1.1.44
   6-Phospho-D-gluconate + NADP+ → CO2 + NADPH + D-ribulose 5-phosphate(2-)  (cytosol)
   Genes: 1138914.3.2336_18.peg

12. Ribulose 5-Phosphate 3-Epimerase, EC 5.1.3.1
   D-ribulose 5-phosphate(2-) ⇌ D-xylulose 5-phosphate(2-)  (cytosol)
   Genes: OK5_RS15295 or OK5_RS18530

13. D-Xylulose 5-phosphate D-glyceraldehyde-3-phosphate-lyase, EC 4.1.2.22
   phosphate + D-xylulose 5-phosphate(2-) → Acetyl phosphate + Glyceraldehyde 3-phosphate + H2O  (cytosol)
   Genes: OK5_RS09545

14. Ribose-5-Phosphate Isomerase, EC 5.3.1.6
   alpha-D-Ribose 5-phosphate ⇌ D-ribulose 5-phosphate(2-)  (cytosol)
   Genes: 1138914.3.1701_39.peg

15. glucose 6-phosphate dehydrogenase
   D-Glucose 6-phosphate + NADP+ → 6-phospho-D-glucono-1,5-lactone + H+ + NADPH  (cytosol)
   Genes: 1138914.3.2205_46.peg

16. gluconokinase, EC 2.7.1.12
   ATP + D-gluconate → 6-Phospho-D-gluconate + ADP + H+  (cytosol)
   Genes: OK5_RS19000

17. beta-D-Glucose:NAD+ 1-oxoreductase, EC 1.1.1.47
   beta D-glucose + NAD+ ⇌ Gluconolactone + H+ + NADH  (cytosol)
   Genes: 1138914.3.477_16.peg or 1138914.3.686_16.peg

18. beta-D-Glucose:NADP+ 1-oxoreductase, EC 1.1.1.47
   beta D-glucose + NADP+ ⇌ Gluconolactone + H+ + NADPH  (cytosol)
   Genes: 1138914.3.477_16.peg or 1138914.3.686_16.peg

19. Phosphopentomutase, EC 5.4.2.-, 5.4.2.2, 5.4.2.7
   alpha-D-Ribose 1-phosphate ⇌ alpha-D-Ribose 5-phosphate  (cytosol)
   Genes: OK5_RS14430

20. Phosphoribosylpyrophosphate Synthetase, EC 2.7.6.1
   ATP + alpha-D-Ribose 5-phosphate ⇌ AMP + H+ + 5-Phospho-alpha-D-ribose 1-diphosphate  (cytosol)
   Genes: OK5_RS12220 or OK5_RS18610

21. Ribokinase, EC 2.7.1.15
   ATP + D-ribose → ADP + H+ + alpha-D-Ribose 5-phosphate  (cytosol)
   Genes: OK5_RS12685

22. D-Ribulokinase, EC 2.7.1.47
   ATP + D-ribulose → ADP + H+ + D-ribulose 5-phosphate(2-)  (cytosol)
   Genes: OK5_RS15535

23. L-ribulokinase (L-ribulose), EC 2.7.1.16
   ATP + L-Ribulose → ADP + H+ + L-Ribulose 5-phosphate  (cytosol)
   Genes: OK5_RS15535

Genes: OK5_RS12685, OK5_RS14460, 1138914.3.1536_1.peg, OK5_RS16340, OK5_RS13105, 1138914.3.2205_46.peg, 1138914.3.2336_18.peg, OK5_RS19000, 1138914.3.477_16.peg, 1138914.3.686_16.peg, OK5_RS17440, 1138914.3.1943_32.peg, OK5_RS14430, OK5_RS12220, OK5_RS18610, OK5_RS15535, OK5_RS15295, OK5_RS18530, 1138914.3.1701_39.peg, 1138914.3.298_42.peg, OK5_RS09545